# Nicotinate and nicotinamide metabolism - Agrobacterium pusense IRBG74
KEGG pathway rir00760
Organism: Agrobacterium pusense IRBG74 (Prokaryotes > Bacteria > Alphaproteobacteria > Agrobacterium)
Projected from a reference pathway through KEGG orthologs, so not all of it need apply to this organism.
Only part of this genome's gene assignments is listed here.
Class: Metabolism > Metabolism of cofactors and vitamins

NAD biosynthesis, aspartate => quinolinate => NAD (module M00115, complete in this genome)
Step 1: L-Aspartate => Iminoaspartate. L-Aspartate + Oxygen <=> Iminoaspartate + Hydrogen peroxide (R00481, EC 1.4.3.16). Catalysed by L-aspartate oxidase: nadB (BN877_II1226).
Step 2: Iminoaspartate => Quinolinate. Quinolinate + 2 H2O + Orthophosphate <=> Iminoaspartate + Glycerone phosphate (R04292, EC 2.5.1.72). Catalysed by quinolinate synthase: nadA (BN877_II1227).
Step 3: Quinolinate => Nicotinate D-ribonucleotide. Nicotinate D-ribonucleotide + Diphosphate + CO2 <=> Quinolinate + 5-Phospho-alpha-D-ribose 1-diphosphate (R03348, EC 2.4.2.19). Catalysed by nicotinate-nucleotide pyrophosphorylase (carboxylating): nadC (BN877_II1225).
Step 4: Nicotinate D-ribonucleotide <=> Deamino-NAD+. ATP + Nicotinate D-ribonucleotide <=> Diphosphate + Deamino-NAD+ (R03005, EC 2.7.7.18). Catalysed by nicotinate-nucleotide adenylyltransferase: BN877_I2865.
Step 5: Deamino-NAD+ => NAD+. ATP + Deamino-NAD+ + Ammonia <=> AMP + Diphosphate + NAD+ (R00189, EC 6.3.1.5). Catalysed by NAD+ synthase: BN877_I1617.

Further reactions
- Succinate semialdehyde => Succinate. Succinate semialdehyde + NAD+ + H2O <=> Succinate + NADH + H+ (R00713, EC 1.2.1.16). Catalysed by succinate-semialdehyde dehydrogenase / glutarate-semialdehyde dehydrogenase: gabD1 (BN877_II0382), araE (BN877_II0515), gabD3 (BN877_II1409), gabD4 (BN877_p0361), gabD5 (BN877_p0595).
- Succinate semialdehyde => Succinate. Succinate semialdehyde + NADP+ + H2O <=> Succinate + NADPH + H+ (R00714, EC 1.2.1.16, 1.2.1.79). Catalysed by succinate-semialdehyde dehydrogenase / glutarate-semialdehyde dehydrogenase: gabD1, araE, gabD3, gabD4, gabD5.
- Nicotinate D-ribonucleotide <=> Nicotinate. Nicotinate D-ribonucleotide + Diphosphate + ADP + Orthophosphate <=> Nicotinate + 5-Phospho-alpha-D-ribose 1-diphosphate + ATP + H2O + H+ (R01724, EC 6.3.4.21). Catalysed by nicotinate phosphoribosyltransferase: pncB (BN877_I0208).
- Nicotinate D-ribonucleotide => Nicotinate D-ribonucleoside. Nicotinate D-ribonucleotide + H2O <=> Nicotinate D-ribonucleoside + Orthophosphate (R03346, EC 3.1.3.5). Catalysed by 5'/3'-nucleotidase: surE (BN877_I1662); 5'-nucleotidase / UDP-sugar diphosphatase: BN877_II0723.
- Nicotinate D-ribonucleoside <=> Nicotinate. Nicotinate D-ribonucleoside + Orthophosphate <=> Nicotinate + alpha-D-Ribose 1-phosphate + H+ (R02295, EC 2.4.2.1). Catalysed by purine-nucleoside phosphorylase: punA (BN877_I0129).
- Deamino-NAD+ => Nicotinate D-ribonucleotide. Deamino-NAD+ + H2O <=> AMP + Nicotinate D-ribonucleotide (R03004, EC 3.6.1.22, 3.6.1.9). Catalysed by NAD+ diphosphatase: BN877_I0094; nucleoside triphosphate diphosphatase: mazG (BN877_I1508).
- Nicotinamide => Nicotinate. Nicotinamide + H2O <=> Nicotinate + Ammonia (R01268, EC 3.5.1.19). Catalysed by nicotinamidase/pyrazinamidase: pncA (BN877_I2141).
- NAD+ => Nicotinamide D-ribonucleotide. NAD+ + H2O <=> AMP + Nicotinamide D-ribonucleotide (R00103, EC 3.6.1.22, 3.6.1.9). Catalysed by NAD+ diphosphatase: BN877_I0094; nucleoside triphosphate diphosphatase: mazG.
- Nicotinamide D-ribonucleotide <=> NAD+. ATP + Nicotinamide D-ribonucleotide <=> Diphosphate + NAD+ (R00137, EC 2.7.7.18). Catalysed by nicotinate-nucleotide adenylyltransferase: BN877_I2865.
- NAD+ => NADP+. ATP + NAD+ <=> ADP + NADP+ (R00104, EC 2.7.1.23). Catalysed by NAD+ kinase: BN877_I1328.
- NAD+ <=> NADP+. NADPH + NAD+ <=> NADP+ + NADH (R00112, EC 1.6.1.1). Catalysed by NAD(P) transhydrogenase: sthA (BN877_I1620).
- NAD+ <=> NADP+. NADPH + NAD+ + H+ <=> NADP+ + NADH + H+ (R13176, EC 7.1.1.1). Catalysed by proton-translocating NAD(P)+ transhydrogenase subunit alpha: pntA (BN877_I2574); proton-translocating NAD(P)+ transhydrogenase subunit beta: pntB (BN877_I2575).
- Nicotinamide D-ribonucleotide => Nicotinate D-ribonucleotide. Nicotinamide D-ribonucleotide + H2O <=> Nicotinate D-ribonucleotide + Ammonia (R02322, EC 3.5.1.42). Catalysed by nicotinamide-nucleotide amidase: pncC (BN877_I1400).
- Nicotinamide D-ribonucleotide => Nicotinamide-beta-riboside. Nicotinamide D-ribonucleotide + H2O <=> Nicotinamide-beta-riboside + Orthophosphate (R02323, EC 3.1.3.5). Catalysed by 5'/3'-nucleotidase: surE; 5'-nucleotidase / UDP-sugar diphosphatase: BN877_II0723.
- Nicotinamide-beta-riboside <=> Nicotinamide. Nicotinamide-beta-riboside + Orthophosphate <=> Nicotinamide + alpha-D-Ribose 1-phosphate (R02294, EC 2.4.2.1). Catalysed by purine-nucleoside phosphorylase: punA.

Modules complete in this genome
- NAD biosynthesis, aspartate => quinolinate => NAD (M00115)
